Path2Models BMID000000140881: Valine, leucine and isoleucine degradation
Organism: Ilyobacter polytropus (strain DSM 2926 / CuHBu1)
18 reactions and 37 genes.
The model assigns no subsystems; reactions are grouped by the KEGG pathway of their KEGG reaction, so a group may be only a fragment of its pathway. Arrows are two-way because the pipeline did not curate directions.

1. succinyl-CoA:acetoacetate CoA-transferase (MNXR3946_i), EC 2.8.3.5
   acetoacetate + succinyl-CoA(5-) <=> acetoacetyl-CoA(4-) + succinate(2-)  (intracellular)
   Genes: Ilyop_2114
   KEGG R00410

2. Acetyl-CoA:acetyl-CoA C-acetyltransferase (MNXR341_i), EC 2.3.1.16, 2.3.1.9
   CoA + acetoacetyl-CoA(4-) <=> 2 acetyl-CoA(4-)  (intracellular)
   Genes: Ilyop_0275 or Ilyop_2113
   KEGG R00238

3. (R)-Methylmalonyl-CoA CoA-carbonylmutase (MNXR3604_i), EC 5.4.99.2
   succinyl-CoA(5-) <=> (R)-methylmalonyl-CoA(5-)  (intracellular)
   Genes: Ilyop_2729 or Ilyop_2730
   KEGG R00833

4. Methylmalonyl-CoA epimerase (MNXR3601_i), EC 5.1.99.1
   (R)-methylmalonyl-CoA(5-) <=> (S)-methylmalonyl-CoA(5-)  (intracellular)
   Genes: Ilyop_2727
   KEGG R02765

5. 2-methylpropanoyl-CoA:(acceptor) 2,3-oxidoreductase (MNXR59384_i), EC 1.3.8.1, 1.3.8.7, 1.3.99.-, 1.3.99.12
   AH2 + methacrylyl-CoA <=> isobutyryl-CoA + an oxidized electron acceptor  (intracellular)
   Genes: Ilyop_0278 or Ilyop_2110
   KEGG R02661

6. (S)-2-methylbutanoyl-CoA:acceptor 2,3-oxidoreductase (MNXR57763_i), EC 1.3.8.1, 1.3.8.7, 1.3.99.12, 1.3.99.2, 1.3.99.3
   AH2 + 2-methylbut-2-enoyl-CoA <=> 2-methylbutanoyl-CoA + an oxidized electron acceptor  (intracellular)
   Genes: Ilyop_0278 or Ilyop_2110
   KEGG R03172

7. (S)-2-methylbutanoyl-CoA:enzyme N6-(dihydrolipoyl)lysine S-(2-methylbutanoyl)transferase (MNXR59455_i), EC 2.3.1.168
   dihydrolipoylprotein + 2-methylbutanoyl-CoA <=> CoA + [Dihydrolipoyllysine-residue (2-methylpropanoyl)transferase] S-(2-methylbutanoyl)dihydrolipoyllysine  (intracellular)
   Genes: Ilyop_1890
   KEGG R03174

8. R07604 (MNXR60448_i), EC 1.2.4.4
   H(+) + [Dihydrolipoyllysine-residue (2-methylpropanoyl)transferase] S-(2-methylbutanoyl)dihydrolipoyllysine + Thiamine diphosphate <=> 2-Methyl-1-hydroxybutyl-TPP + Enzyme N6-(lipoyl)lysine  (intracellular)
   Genes: Ilyop_1890
   KEGG R07604

9. R07603 (MNXR60447_i), EC 1.2.4.4
   2 H(+) + (S)-3-methyl-2-oxovalerate + Thiamine diphosphate <=> CO(2) + 2-Methyl-1-hydroxybutyl-TPP  (intracellular)
   Genes: Ilyop_1890
   KEGG R07603

10. enzyme N6-(dihydrolipoyl)lysine:NAD+ oxidoreductase (MNXR60456_i), EC 1.8.1.4
   H(+) + NADH(2-) + Enzyme N6-(lipoyl)lysine <=> dihydrolipoylprotein + NAD(+)  (intracellular)
   Genes: Ilyop_1890 or Ilyop_0024 or Ilyop_0025 or Ilyop_0026 or Ilyop_0027 or Ilyop_0086 or Ilyop_0087 or Ilyop_0088 or Ilyop_1097 or Ilyop_1098 or Ilyop_1099 or Ilyop_1100 or Ilyop_2716 or Ilyop_2717 or Ilyop_2718 or Ilyop_2719 or Ilyop_1887 or Ilyop_1888 or Ilyop_1889 or Ilyop_0104 or Ilyop_0105 or Ilyop_0106 or Ilyop_0107
   KEGG R07618

11. (3R)-beta-leucine:NAD+ oxidoreductase(deaminating) (MNXR15507_i), EC 1.4.1.9
   H2O + (3R)-beta-leucine zwitterion + NAD(+) <=> H(+) + NADH(2-) + NH4(+) + 3-oxo-4-methylpentanoate  (intracellular)
   Genes: Ilyop_0980
   KEGG R03960

12. L-leucine:NAD+ oxidoreductase (deaminating) (MNXR5732_i), EC 1.4.1.9
   H(+) + NADH(2-) + NH4(+) + 4-methyl-2-oxopentanoate <=> L-leucine zwitterion + H2O + NAD(+)  (intracellular)
   Genes: Ilyop_0980 or Ilyop_0562 or Ilyop_1691 or MetaCyc_GJ9I_1001_MONOMER
   KEGG R01088

13. L-Leucine:2-oxoglutarate aminotransferase (MNXR31792_i), EC 2.6.1.42, 2.6.1.6, 2.6.1.67
   4-methyl-2-oxopentanoate + L-glutamate <=> L-leucine zwitterion + 2-oxoglutarate  (intracellular)
   Genes: Ilyop_0562 or Ilyop_1691 or Ilyop_0980 or MetaCyc_GJ9I_1722_MONOMER
   KEGG R01090

14. L-Valine:2-oxoglutarate aminotransferase (MNXR32586_i), EC 2.6.1.42, 2.6.1.6
   3-methyl-2-oxobutanoate + L-glutamate <=> L-valine zwitterion + 2-oxoglutarate  (intracellular)
   Genes: Ilyop_0562 or Ilyop_1691 or Ilyop_0980 or MetaCyc_GJ9I_1722_MONOMER
   KEGG R01214

15. L-Isoleucine:2-oxoglutarate aminotransferase (MNXR31743_i), EC 2.6.1.42, 2.6.1.67
   2-oxoglutarate + L-isoleucine zwitterion <=> (S)-3-methyl-2-oxovalerate + L-glutamate  (intracellular)
   Genes: Ilyop_0562 or Ilyop_1691 or Ilyop_0980 or MetaCyc_GJ9I_1722_MONOMER
   KEGG R02199

16. L-Isoleucine:oxygen oxidoreductase (deaminating) (MNXR5949_i), EC 1.4.3.2
   H2O + L-isoleucine zwitterion + dioxygen <=> NH4(+) + hydrogen peroxide + (S)-3-methyl-2-oxovalerate  (intracellular)
   Genes: Ilyop_0562 or Ilyop_1691
   KEGG R02197

17. L-Valine:NAD+ oxidoreductase(deaminating) (MNXR14818_i), EC 1.4.1.23, 1.4.1.9
   H(+) + NADH(2-) + NH4(+) + 3-methyl-2-oxobutanoate <=> L-valine zwitterion + H2O + NAD(+)  (intracellular)
   Genes: Ilyop_0980 or Ilyop_0562 or Ilyop_1691
   KEGG R01434

18. L-3-amino-isobutanoate:2-oxoglutarate aminotransferase (MNXR30457_i), EC 2.6.1.22
   2-oxoglutarate + (S)-3-aminoisobutyric acid zwitterion <=> L-glutamate + (S)-methylmalonate semialdehyde  (intracellular)
   Genes: Ilyop_2599
   KEGG R04188

Genes: Ilyop_1890, Ilyop_0024, Ilyop_0025, Ilyop_0026, Ilyop_0027, Ilyop_0086, Ilyop_0087, Ilyop_0088, Ilyop_1097, Ilyop_1098, Ilyop_1099, Ilyop_1100, Ilyop_2716, Ilyop_2717, Ilyop_2718, Ilyop_2719, Ilyop_1887, Ilyop_1888, Ilyop_1889, Ilyop_0104, Ilyop_0105, Ilyop_0106, Ilyop_0107, Ilyop_0275, Ilyop_2113, Ilyop_2114, Ilyop_0980, Ilyop_0562, Ilyop_1691, MetaCyc_GJ9I_1001_MONOMER, MetaCyc_GJ9I_1722_MONOMER, Ilyop_2729, Ilyop_2730, Ilyop_2727, Ilyop_2599, Ilyop_0278, Ilyop_2110